AGORA2 Staphylococcus aureus M0235: genome-scale metabolic model of Staphylococcus aureus M0235 (version 2.01)
AGORA2 reconstructs the metabolism of human-associated microbes: drafts from KBase/ModelSEED refined with the DEMETER pipeline (Heinken et al. 2023, PMID 36658342).

The model has 1392 reactions, 1159 metabolites and 830 genes. Metabolites by compartment: cytosol 999, extracellular space 160.

Subsystems (reactions, genes):
- Transport, extracellular: 184, 148
- Exchange/demand reaction: 177, 112
- Glycerophospholipid metabolism: 160, 22
- Fatty acid synthesis: 124, 11
- Cell wall biosynthesis: 74, 33
- Nucleotide interconversion: 67, 30
- Valine, leucine, and isoleucine metabolism: 33, 26
- Glycolysis/gluconeogenesis: 33, 33
- Ubiquinone and other terpenoid-quinone biosynthesis: 24, 12
- Arginine and proline metabolism: 24, 25
- Folate metabolism: 24, 18
- Pyrimidine synthesis: 23, 14
- Pyruvate metabolism: 22, 27
- Glycine, serine, alanine, and threonine metabolism: 22, 23
- Citric acid cycle: 21, 21
- Pentose phosphate pathway: 20, 19
- Methionine and cysteine metabolism: 19, 20
- Peptide metabolism: 18, 3
- Histidine metabolism: 17, 16
- Vitamin B2 metabolism: 14, 13
- Aminosugar metabolism: 13, 16
- Reactions with no subsystem: 13, 19
- Thiamine metabolism: 12, 9
- Vitamin B12 metabolism: 11, 3
- CoA synthesis: 11, 10
- Purine synthesis: 11, 12
- Phenylalanine metabolism: 11, 11
- Purine catabolism: 10, 9
- Heme synthesis: 10, 10
- Pyrimidine catabolism: 10, 4
- NAD metabolism: 10, 8
- Galactose metabolism: 9, 7
- Tryptophan metabolism: 9, 14
- Fatty acid oxidation: 9, 8
- Lysine metabolism: 8, 8
- Alanine and aspartate metabolism: 8, 8
- Terpenoid backbone biosynthesis: 8, 5
- Glutamate metabolism: 7, 10
- Glyoxylate and dicarboxylate metabolism: 7, 9
- Glutathione metabolism: 6, 4
- Urea cycle: 6, 7
- Cholesterol metabolism: 6, 5
- Fructose and mannose metabolism: 6, 6
- Propanoate metabolism: 5, 7
- Butanoate metabolism: 5, 6
- Squalene and cholesterol synthesis: 5, 5
- Starch and sucrose metabolism: 5, 3
- Unassigned: 5, 4
- Beta-alanine metabolism: 4, 3
- Drug metabolism: 4, 3
- Nucleotide salvage pathway: 4, 4
- Biotin metabolism: 4, 5
- Pentose and glucuronate interconversions: 3, 3
- Tetrahydrobiopterin metabolism: 3, 2
- Naphthalene degradation: 3, 1
- Inositol phosphate metabolism: 3, 1
- Tyrosine metabolism: 3, 4
- ROS detoxification: 3, 8
- Polycyclic aromatic hydrocarbon degradation: 2, 1
- Vitamin B6 metabolism: 2, 3
- Aminobenzoate degradation: 2, 2
- Methane metabolism: 2, 2
- Oxidative phosphorylation: 2, 5
- tRNA Charging: 2, 2
- Nitrogen metabolism: 2, 1
- Sulfur metabolism: 2, 4
- Benzoate degradation: 1, 1
- Miscellaneous: 1, 0
- Selenoamino acid metabolism: 1, 1
- Biosynthesis of siderophore group nonribosomal peptides: 1, 1
- Lipoate metabolism: 1, 2
- Others: 1, 1